# Cardiolipin Biosynthesis CL(i-14:0/18:0/i-20:0/i-21:0) (SMP0240319, PW242069)

Organism: Homo sapiens
Category: Metabolite Pathway / Metabolic

## Description
Cardiolipin (CL) is an important component of the inner mitochondrial membrane where it constitutes about 20% of the total lipid composition. It is essential for the optimal function of numerous enzymes that are involved in mitochondrial energy metabolism (Wikipedia). Cardiolipin biosynthesis occurs mainly in the mitochondria, but there also exists an alternative synthesis route for CDP-diacylglycerol that takes place in the endoplasmic reticulum. This second route may supplement this pathway. All membrane-localized enzymes are coloured dark green in the image. First, dihydroxyacetone phosphate (or glycerone phosphate) from glycolysis is used by the cytosolic enzyme glycerol-3-phosphate dehydrogenase [NAD(+)] to synthesize sn-glycerol 3-phosphate. Second, the mitochondrial outer membrane enzyme glycerol-3-phosphate acyltransferase esterifies an acyl-group to the sn-1 position of sn-glycerol 3-phosphate to form 1-acyl-sn-glycerol 3-phosphate (lysophosphatidic acid or LPA). Third, the enzyme 1-acyl-sn-glycerol-3-phosphate acyltransferase converts LPA into phosphatidic acid (PA or 1,2-diacyl-sn-glycerol 3-phosphate) by esterifying an acyl-group to the sn-2 position of the glycerol backbone. PA is then transferred to the inner mitochondrial membrane to continue cardiolipin synthesis. Fourth, magnesium-dependent phosphatidate cytidylyltransferase catalyzes the conversion of PA into CDP-diacylglycerol. Fifth, CDP-diacylglycerol--glycerol-3-phosphate 3-phosphatidyltransferase synthesizes phosphatidylglycerophosphate (PGP). Sixth, phosphatidylglycerophosphatase and protein-tyrosine phosphatase dephosphorylates PGP to form phosphatidylglycerol (PG). Last, cardiolipin synthase catalyzes the synthesis of cardiolipin by transferring a phosphatidyl group from a second CDP-diacylglycerol to PG. It requires a divalent metal cation cofactor.

## Reactions among these elements
1. Dihydroxyacetone phosphate + NADH => Glycerol 3-phosphate + NAD; catalyst: Glycerol-3-phosphate dehydrogenase [NAD(+)], cytoplasmic (GPD1)
2. Isotetradecanoyl-CoA + Glycerol 3-phosphate => Coenzyme A + LysoPA(i-14:0/0:0); catalyst: Glycerol-3-phosphate acyltransferase (GPAM)

## Proteins
Glycerol-3-phosphate dehydrogenase [NAD(+)], cytoplasmic (GPD1, P21695); 1-Acyl-sn-glycerol-3-phosphate acyltransferase epsilon (AGPAT5, Q9NUQ2); Phosphatidate cytidylyltransferase 2 (CDS2, O95674); CDP-diacylglycerol--glycerol-3-phosphate 3-phosphatidyltransferase, mitochondrial (PGS1, Q32NB8); Phosphatidylglycerophosphatase and protein-tyrosine phosphatase 1 (PTPMT1, Q8WUK0); Cardiolipin synthase (CRLS1, Q9UJA2); Glycerol-3-phosphate acyltransferase

## Genes in the diagram
GPAM

## Metabolites
CDP-DG(i-20:0/i-21:0); Coenzyme A; Cytidine monophosphate; Cytidine triphosphate; Dihydroxyacetone phosphate; Glycerol 3-phosphate; Hydrogen Ion; Isotetradecanoyl-CoA; LysoPA(i-14:0/0:0); NAD; NADH; PG(16:0/16:0); Phosphate; Pyrophosphate; Stearoyl-CoA; Water

## References
PMID 16678169, PMID 21173190, PMID 22409430, PMID 18238778, PMID 16460752, PMID 24549054, PMID 7772607, PMID 14702039, PMID 17974005